A KEGG organism pathway
Organism: Enterobacter sp. DSM 30060 (Prokaryotes > Bacteria > Enterobacteria > Enterobacter)
Derived from the reference map by orthology, which does not show that the pathway is active here.

## Reaction sequence 1 (genes listed for only part of it)
(1) Pyruvate => (R)-2-Methylmalate. Reaction R07399. No gene is listed for this step.
(2) (R)-2-Methylmalate <=> 2-Methylmaleate. (R)-2-Methylmalate <=> 2-Methylmaleate + H2O (R03896, EC 4.2.1.35). Catalysed by 3-isopropylmalate/(R)-2-methylmalate dehydratase large subunit: leuC (HWQ15_12005); 3-isopropylmalate/(R)-2-methylmalate dehydratase small subunit: leuD (HWQ15_12000).
(3) 2-Methylmaleate <=> D-erythro-3-Methylmalate. 2-Methylmaleate + H2O <=> D-erythro-3-Methylmalate (R03898, EC 4.2.1.35). Catalysed by 3-isopropylmalate/(R)-2-methylmalate dehydratase large subunit: leuC; 3-isopropylmalate/(R)-2-methylmalate dehydratase small subunit: leuD.
(4) D-erythro-3-Methylmalate <=> 2-Oxobutanoate. 2-Oxobutanoate + CO2 + NADH + H+ <=> D-erythro-3-Methylmalate + NAD+ (R00994, EC 1.1.1.85). Catalysed by 3-isopropylmalate dehydrogenase: leuB (HWQ15_12010).

## Further reactions
- Pyruvate => (S)-2-Acetolactate. (S)-2-Acetolactate + CO2 <=> 2 Pyruvate (R00226, EC 2.2.1.6). Catalysed by acetolactate synthase I/II/III large subunit: HWQ15_04015, HWQ15_07380, ilvB (HWQ15_08345), ilvI (HWQ15_12030), alsS (HWQ15_14160); acetolactate synthase I/III small subunit: ilvN (HWQ15_08350), ilvN (HWQ15_12035); acetolactate synthase II small subunit: ilvM (HWQ15_07375).
- (S)-2-Acetolactate => (R)-Acetoin. (S)-2-Acetolactate <=> (R)-Acetoin + CO2 (R02948, EC 4.1.1.5). Catalysed by acetolactate decarboxylase: budA (HWQ15_14155).
- Itaconate <=> Itaconyl-CoA. ATP + Itaconate + CoA <=> ADP + Orthophosphate + Itaconyl-CoA (R02404, EC 6.2.1.5). Catalysed by succinyl-CoA synthetase alpha subunit: sucD (HWQ15_14885); succinyl-CoA synthetase beta subunit: sucC (HWQ15_14880).

This pathway is C5-Branched dibasic acid metabolism - Enterobacter sp. DSM 30060.
KEGG pathway ens00660
Class: Metabolism > Carbohydrate metabolism
